Terpenoid backbone biosynthesis in Eubacterium brachy ATCC 33089
Subsystem of AGORA 1.03 Eubacterium brachy ATCC 33089, a genome-scale metabolic model of Eubacterium brachy ATCC 33089. It holds 10 reactions and 7 genes.

reaction | equation | compartment | EC | gene rule | PMID
1-deoxy-D-xylulose 5-phosphate synthase | Glyceraldehyde 3-phosphate + H+ + pyruvate => CO2 + 1-deoxy-D-xylulose 5-phosphate | cytosol | 2.2.1.7 | g.209880.CDS.539 | -
1-deoxy-D-xylulose reductoisomerase, reversible | 1-deoxy-D-xylulose 5-phosphate + H+ + NADPH <=> 2-C-methyl-D-erythritol 4-phosphate + NADP+ | cytosol | - | g.209880.CDS.570 | -
2-C-methyl-D-erythritol 4-phosphate cytidylyltransferase | 2-C-methyl-D-erythritol 4-phosphate + CTP + H+ => 4-(cytidine 5-diphospho)-2-C-methyl-D-erythritol + Diphosphate | cytosol | 2.7.7.60 | g.209880.CDS.261 | -
4-(cytidine 5-diphospho)-2-C-methyl-D-erythritol kinase | 4-(cytidine 5-diphospho)-2-C-methyl-D-erythritol + ATP => 2-phospho-4-(cytidine 5-diphospho)-2-C-methyl-D-erythritol + ADP + H+ | cytosol | 2.7.1.148 | g.209880.CDS.145 | -
2-C-methyl-D-erythritol 2,4-cyclodiphosphate synthase | 2-phospho-4-(cytidine 5-diphospho)-2-C-methyl-D-erythritol => 2-C-methyl-D-erythritol 2,4-cyclodiphosphate + CMP | cytosol | 4.6.1.12 | g.209880.CDS.609 | -
2C-methyl-D-erythritol 2,4 cyclodiphosphate dehydratase | 2-C-methyl-D-erythritol 2,4-cyclodiphosphate + NADH => 1-hydroxy-2-methyl-2-(E)-butenyl 4-diphosphate + H2O + NAD+ | cytosol | - | g.209880.CDS.521 | -
1-hydroxy-2-methyl-2-(E)-butenyl 4-diphosphate reductase (dmpp) | 1-hydroxy-2-methyl-2-(E)-butenyl 4-diphosphate + H+ + NADH => Dimethylallyl diphosphate + H2O + NAD+ | cytosol | 1.17.1.2 | - | -
geranylgeranyltranstransferase | 2-trans,6-trans,10-trans-geranylgeranyl diphosphate(3-) + Isopentenyl diphosphate => all-trans-Pentaprenyl diphosphate + Diphosphate | cytosol | 2.5.1.81 | g.209880.CDS.868 | -
trans-pentaprenyltranstransferase | Isopentenyl diphosphate + all-trans-Pentaprenyl diphosphate => all-trans-Hexaprenyl diphosphate + Diphosphate | cytosol | 2.5.1.- | g.209880.CDS.868 | -
trans-hexaprenyltranstransferase | all-trans-Hexaprenyl diphosphate + Isopentenyl diphosphate => all-trans-Heptaprenyl diphosphate + Diphosphate | cytosol | 2.5.1.- | g.209880.CDS.868 and unknown gene | -